One subsystem of EMBL GEMs Clostridium dakarense FF1, a genome-scale metabolic model of Clostridium dakarense FF1: 94 reactions and 53 genes.
The model file names no subsystems; reactions are grouped by the subsystem or pathway that their identifiers have in BiGG, VMH, KEGG or MetaCyc, so a group may be only a fragment of its pathway.

- 2',3'-Cyclic UMP + H2O => 3'-UMP + H+ in the periplasm. 2',3'-cyclic-nucleotide phosphodiesterase (UMP) (periplasm) (EC 3.1.4.16), encoded by WP_052356717.1.
- 3'-UMP + H2O => Phosphate + Uridine in the periplasm. 3'-nucleotidase (UMP) (periplasm) (EC 3.1.3.6), encoded by WP_052356717.1.
- 2',3'-Cyclic CMP + H2O => 3'-cmp + H+ in the periplasm. 2',3'-cyclic-nucleotide phosphodiesterase (CMP) (periplasm) (EC 3.1.4.16), encoded by WP_052356717.1.
- 3'-cmp + H2O => Cytidine + Phosphate in the periplasm. 3'-nucleotidase (CMP) (periplasm) (EC 3.1.3.6), encoded by WP_052356717.1.
- 2',3'-Cyclic AMP + H2O => 3'-AMP + H+ in the periplasm. 2',3'-cyclic-nucleotide phosphodiesterase (AMP) (periplasm) (EC 3.1.4.16), encoded by WP_052356717.1.
- 3'-AMP + H2O => Adenosine + Phosphate in the periplasm. 3'-nucleotidase (AMP) (periplasm) (EC 3.1.3.6), encoded by WP_052356717.1.
- 2',3'-Cyclic GMP + H2O => 3'-GMP + H+ in the periplasm. 2',3'-cyclic-nucleotide phosphodiesterase (GMP) (periplasm) (EC 3.1.4.16), encoded by WP_052356717.1.
- 3'-GMP + H2O => Guanosine + Phosphate in the periplasm. 3'-nucleotidase (GMP) (periplasm) (EC 3.1.3.6), encoded by WP_052356717.1.
- AMP + ATP <=> 2 ADP in the cytosol. Adenylate kinase (EC 2.7.4.3), encoded by WP_042278279.1.
- ATP => CAMP + Diphosphate in the cytosol. Adenylate cyclase (EC 4.6.1.1), encoded by WP_052356526.1.
- CAMP + H2O => AMP + H+ in the cytosol. 3',5'-cyclic-nucleotide phosphodiesterase (EC 3.1.4.53), encoded by WP_042277872.1 or WP_052356471.1.
- ATP + H+ + H2O => ITP + Ammonium in the cytosol. ATP amine hydrolysis (spontaneous) (EC 3.5.4.18), spontaneous (no gene).
- H2O + ITP => H+ + IDP + Phosphate in the cytosol. Nucleoside-triphosphatase (ITP) (EC 3.6.1.5), encoded by WP_042271766.1.
- H2O + ITP => H+ + IMP + Diphosphate in the cytosol. Nucleoside triphosphate pyrophosphorylase (itp) (EC 3.6.1.8), encoded by WP_042275978.1 or WP_042278052.1.
- H2O + IMP => Inosine + Phosphate in the cytosol. 5'-nucleotidase (IMP) (EC 3.1.3.5), encoded by WP_042273260.1 or WP_052356502.1.
- Inosine + Phosphate <=> Hypoxanthine + Alpha-D-Ribose 1-phosphate in the cytosol. Purine-nucleoside phosphorylase (Inosine) (EC 2.4.2.15), encoded by WP_042271913.1.
- H2O + Hypoxanthine + NAD+ => H+ + NADH + Xanthine in the cytosol. Hypoxanthine dehydrogenase (EC 1.17.1.4), encoded by WP_042274203.1 or WP_042277392.1.
- Phosphate + Xanthosine <=> Alpha-D-Ribose 1-phosphate + Xanthine in the cytosol. Purine-nucleoside phosphorylase (Xanthosine) (EC 2.4.2.1), encoded by WP_042271913.1.
- Adenosine + Phosphate <=> Adenine + Alpha-D-Ribose 1-phosphate in the cytosol. Purine-nucleoside phosphorylase (Adenosine) (EC 2.4.2.1), encoded by WP_042271913.1 or WP_042274052.1.
- Adenine + 5-Phospho-alpha-D-ribose 1-diphosphate => AMP + Diphosphate in the cytosol. Adenine phosphoribosyltransferase (EC 2.4.2.8), encoded by WP_042276760.1.
- Deoxyadenosine + Phosphate <=> 2-Deoxy-D-ribose 1-phosphate + Adenine in the cytosol. Purine-nucleoside phosphorylase (Deoxyadenosine) (EC 2.4.2.1), encoded by WP_042271913.1 or WP_042274052.1.
- Deoxyuridine + Phosphate <=> 2-Deoxy-D-ribose 1-phosphate + Uracil in the cytosol. Deoxyuridine phosphorylase (EC 2.4.2.4), encoded by WP_042271913.1 or WP_042271916.1 or WP_042274052.1.
- Deoxyguanosine + Phosphate <=> 2-Deoxy-D-ribose 1-phosphate + Guanine in the cytosol. Purine-nucleoside phosphorylase (Deoxyguanosine) (EC 2.4.2.4), encoded by WP_042271913.1.
- Deoxyinosine + Phosphate <=> 2-Deoxy-D-ribose 1-phosphate + Hypoxanthine in the cytosol. Purine-nucleoside phosphorylase (Deoxyinosine) (EC 2.4.2.4), encoded by WP_042271913.1.
- Phosphate + Thymidine <=> 2-Deoxy-D-ribose 1-phosphate + Thymine in the cytosol. Thymidine phosphorylase (EC 2.4.2.4), encoded by WP_042271916.1.
- Hypoxanthine + 5-Phospho-alpha-D-ribose 1-diphosphate => IMP + Diphosphate in the cytosol. Hypoxanthine phosphoribosyltransferase (Hypoxanthine) (EC 2.4.2.8), encoded by WP_042271417.1 or WP_042276132.1.
- Guanine + 5-Phospho-alpha-D-ribose 1-diphosphate => GMP + Diphosphate in the cytosol. Guanine phosphoribosyltransferase (EC 2.4.2.8), encoded by WP_042271417.1 or WP_042276132.1 or WP_042276760.1.
- ATP + GMP <=> ADP + GDP in the cytosol. Guanylate kinase (GMP:ATP) (EC 2.7.4.8), encoded by WP_042271723.1.
- GMP + H2O => Guanosine + Phosphate in the cytosol. 5'-nucleotidase (GMP) (EC 3.1.3.5), encoded by WP_042273260.1 or WP_052356502.1 or WP_081712244.1.
- Guanosine + Phosphate <=> Guanine + Alpha-D-Ribose 1-phosphate in the cytosol. Purine-nucleoside phosphorylase (Guanosine) (EC 2.4.2.15), encoded by WP_042271913.1.
- Phosphate + Uridine <=> Alpha-D-Ribose 1-phosphate + Uracil in the cytosol. Pyrimidine-nucleoside phosphorylase (uracil) (EC 2.4.2.3), encoded by WP_042271916.1.
- 5-Phospho-alpha-D-ribose 1-diphosphate + Uracil => Diphosphate + UMP in the cytosol. Uracil phosphoribosyltransferase (EC 2.4.2.9), encoded by WP_042271699.1 or WP_042278017.1.
- H2O + UMP => Phosphate + Uridine in the cytosol. 5'-nucleotidase (UMP) (EC 3.1.3.5), encoded by WP_042273260.1 or WP_042275060.1 or WP_052356502.1 or WP_081712244.1.
- ATP + Uridine => ADP + H+ + UMP in the cytosol. Uridine kinase  ATPUridine (EC 2.7.1.48), encoded by WP_042271926.1.
- ATP + UMP <=> ADP + UDP in the cytosol. UMP kinase (EC 2.7.4.4), encoded by WP_042273561.1 or WP_042273993.1.
- GTP + Uridine => GDP + H+ + UMP in the cytosol. Uridine kinase (GTP:Uridine) (EC 2.7.1.48), encoded by WP_042271926.1.
- H2O + NAD+ + Xanthine => H+ + NADH + Urate in the cytosol. Xanthine dehydrogenase (EC 1.17.1.4), encoded by WP_042274203.1 or WP_042277392.1.
- 5-Phospho-alpha-D-ribose 1-diphosphate + Xanthine => Diphosphate + Xanthosine 5'-phosphate in the cytosol. Xanthine phosphoribosyltransferase (EC 2.4.2.8), encoded by WP_042275420.1.
- H2O + Xanthosine 5'-phosphate => Phosphate + Xanthosine in the cytosol. 5'-nucleotidase (XMP) (EC 3.1.3.5), encoded by WP_042273260.1 or WP_052356502.1 or WP_081712244.1.
- Cytosine + H+ + H2O => Ammonium + Uracil in the cytosol. Cytosine deaminase (EC 3.5.4.1), encoded by WP_042272574.1 or WP_042273125.1 or WP_042278372.1.
- ATP + CMP <=> ADP + CDP in the cytosol. Cytidylate kinase (CMP) (EC 2.7.4.25), encoded by WP_042273993.1.
- CDP + Reduced thioredoxin => DCDP + H2O + Oxidized thioredoxin in the cytosol. Ribonucleoside-diphosphate reductase (CDP) (EC 1.17.4.1), encoded by WP_042273535.1 or WP_042275033.1 or (WP_042274786.1 and WP_042274812.1).
- ATP + DCMP <=> ADP + DCDP in the cytosol. Cytidylate kinase (dCMP) (EC 2.7.4.25), encoded by WP_042273993.1.
- 2 GTP => 2 Diphosphate + Cyclic diguanosine monophosphate in the cytosol. Diguanylate cyclase, encoded by WP_042271574.1 or WP_042273149.1 or WP_042273232.1 or WP_042275115.1 or WP_042276613.1 or WP_052356471.1 or WP_081712226.1 or WP_081712275.1.
- GTP + H+ + H2O => Ammonium + XTP in the cytosol. GTP amine hydrolysis (spontaneous), spontaneous (no gene).
- H2O + XTP => H+ + Diphosphate + Xanthosine 5'-phosphate in the cytosol. Nucleoside triphosphate pyrophosphorylase (xtp) (EC 3.6.1.66), encoded by WP_042275978.1.
- H2O + 5-Phosphoguanylyl(3->5)guanosine => 2 GMP + H+ in the cytosol. Linear diguanylate phosphodiesterase, no gene assigned.
- ATP + GDP <=> ADP + GTP in the cytosol. Nucleoside-diphosphate kinase (ATP:GDP) (EC 2.7.4.6), no gene assigned.
- ATP + UDP <=> ADP + UTP in the cytosol. Nucleoside-diphosphate kinase (ATP:UDP) (EC 2.7.4.6), no gene assigned.
- H2O + UTP => H+ + Diphosphate + UMP in the cytosol. Nucleoside triphosphate pyrophosphorylase (utp) (EC 3.6.1.8), encoded by WP_042278052.1.
- Reduced thioredoxin + UTP => DUTP + H2O + Oxidized thioredoxin in the cytosol. Ribonucleoside triphosphate reductase  UTP (EC 1.17.4.2), encoded by WP_042273535.1 or WP_042275113.1 or WP_042278404.1.
- DUTP + H2O => DUMP + H+ + Diphosphate in the cytosol. DUTP diphosphatase (EC 3.6.1.23), encoded by WP_042275568.1.
- DUMP + H2O => Deoxyuridine + Phosphate in the cytosol. 5'-nucleotidase (dUMP) (EC 3.1.3.89), encoded by WP_042273260.1 or WP_042275060.1 or WP_081712244.1.
- ATP + Deoxyuridine => ADP + DUMP + H+ in the cytosol. Deoxyuridine kinase (ATP:Deoxyuridine) (EC 2.7.1.21), encoded by WP_042278029.1.
- DUMP + 5,10-Methylenetetrahydrofolate => 7,8-Dihydrofolate + DTMP in the cytosol. Thymidylate synthase (EC 2.1.1.45), encoded by WP_042278184.1.
- ATP + DTMP <=> ADP + DTDP in the cytosol. DTMP kinase (EC 2.7.4.9), encoded by WP_042278152.1.
- ATP + DTDP <=> ADP + DTTP in the cytosol. Nucleoside-diphosphate kinase (ATP:dTDP) (EC 2.7.4.6), no gene assigned.
- DTTP + H2O => DTMP + H+ + Diphosphate in the cytosol. Nucleoside triphosphate pyrophosphorylase (dttp) (EC 3.6.1.19), encoded by WP_042278052.1.
- DTMP + H2O => Phosphate + Thymidine in the cytosol. 5'-nucleotidase (dTMP) (EC 3.1.3.89), encoded by WP_042273260.1 or WP_042275060.1 or WP_081712244.1.
- ATP + Thymidine => ADP + DTMP + H+ in the cytosol. Thymidine kinase (ATP:thymidine) (EC 2.7.1.21), encoded by WP_042278029.1.
- ATP + DUMP <=> ADP + DUDP in the cytosol. Uridylate kinase (dUMP) (EC 2.7.4.9), encoded by WP_042273561.1 or WP_042273993.1.
- ATP + H+ + Nicotinate D-ribonucleotide <=> Deamino-NAD+ + Diphosphate in the cytosol. Nicotinate-nucleotide adenylyltransferase (EC 2.7.7.18), encoded by WP_042275691.1.
- H2O + UMP => Phosphate + Uridine in the periplasm. 5'-nucleotidase (UMP) (EC 3.1.3.5), encoded by WP_052356829.1.
- CMP + H2O => Cytidine + Phosphate in the cytosol. 5'-nucleotidase (CMP) (EC 3.1.3.91), encoded by WP_042273260.1 or WP_052356502.1 or WP_081712244.1.
- Cytidine + H+ + H2O => Ammonium + Uridine in the cytosol. Cytidine deaminase (EC 3.5.4.5), encoded by WP_042274287.1.
- ATP + Cytidine => ADP + CMP + H+ in the cytosol. ATP:cytidine 5'-phosphotransferase (EC 2.7.1.48), encoded by WP_042271926.1.
- Cytidine + GTP => CMP + GDP + H+ in the cytosol. Cytidine kinase (GTP) (EC 2.7.1.48), encoded by WP_042271926.1.
- AMP + H2O => Adenosine + Phosphate in the cytosol. 5'-nucleotidase (AMP) (EC 3.1.3.5), encoded by WP_042273260.1 or WP_052356502.1 or WP_081712244.1.
- Adenosine + H+ + H2O => Inosine + Ammonium in the cytosol. Adenosine deaminase (EC 3.5.4.4), encoded by WP_042274104.1.
- Adenosine + ATP => ADP + AMP + H+ in the cytosol. Adenosine kinase (EC 2.7.1.74), encoded by WP_042277672.1.
- GTP + H2O => GDP + H+ + Phosphate in the cytosol. Nucleoside-triphosphatase (GTP) (EC 3.6.5.6), encoded by WP_042271766.1.
- CTP + H2O => CDP + H+ + Phosphate in the cytosol. Nucleoside-triphosphatase (CTP) (EC 3.6.1.5), encoded by WP_042271766.1.
- GTP + H2O => GMP + H+ + Diphosphate in the cytosol. Nucleoside triphosphate pyrophosphorylase (gtp) (EC 3.6.1.8), encoded by WP_042278052.1.
- CTP + H2O => CMP + H+ + Diphosphate in the cytosol. Nucleoside triphosphate pyrophosphorylase (ctp) (EC 3.6.1.8), encoded by WP_042278052.1.
- ATP + H2O => AMP + H+ + Diphosphate in the cytosol. Nucleoside triphosphate pyrophosphorylase (atp) (EC 3.6.1.8), encoded by WP_042278052.1.
- ADP + Reduced thioredoxin => DADP + H2O + Oxidized thioredoxin in the cytosol. Ribonucleoside-diphosphate reductase (ADP) (EC 1.17.4.1), encoded by WP_042273535.1 or WP_042275033.1 or (WP_042274786.1 and WP_042274812.1).
- ATP + DAMP <=> ADP + DADP in the cytosol. Deoxyadenylate kinase (EC 2.7.4.3), encoded by WP_042278279.1 or WP_052356488.1.
- GDP + Reduced thioredoxin => DGDP + H2O + Oxidized thioredoxin in the cytosol. Ribonucleoside-diphosphate reductase (GDP) (EC 1.17.4.1), encoded by WP_042273535.1 or WP_042275033.1 or (WP_042274786.1 and WP_042274812.1).
- ATP + DGMP <=> ADP + DGDP in the cytosol. Deoxyguanylate kinase (dGMP:ATP) (EC 2.7.4.8), encoded by WP_042271723.1.
- Reduced thioredoxin + UDP => DUDP + H2O + Oxidized thioredoxin in the cytosol. Ribonucleoside-diphosphate reductase (UDP) (EC 1.17.4.1), encoded by WP_042273535.1 or WP_042275033.1 or (WP_042274786.1 and WP_042274812.1).
- ATP + Reduced thioredoxin => DATP + H2O + Oxidized thioredoxin in the cytosol. Ribonucleoside triphosphate reductase  ATP (EC 1.17.4.2), encoded by WP_042273535.1 or WP_042275113.1 or WP_042278404.1.
- DATP + H+ + H2O => DITP + Ammonium in the cytosol. DATP amine hydrolysis (spontaneous), spontaneous (no gene).
- DITP + H2O => DIMP + H+ + Diphosphate in the cytosol. Nucleoside triphosphate pyrophosphorylase (ditp) (EC 3.6.1.66), encoded by WP_042275978.1 or WP_042278052.1.
- DIMP + H2O => Deoxyinosine + Phosphate in the cytosol. 5'-nucleotidase (dIMP), no gene assigned.
- DATP + H2O => DAMP + H+ + Diphosphate in the cytosol. Nucleoside triphosphate pyrophosphorylase (datp) (EC 3.6.1.19), encoded by WP_042278052.1.
- DAMP + H2O => Deoxyadenosine + Phosphate in the cytosol. 5'-nucleotidase (dAMP) (EC 3.1.3.89), encoded by WP_042273260.1 or WP_081712244.1.
- Deoxyadenosine + H+ + H2O => Deoxyinosine + Ammonium in the cytosol. Deoxyadenosine deaminase (EC 3.5.4.4), encoded by WP_042274104.1.
- GTP + Reduced thioredoxin => DGTP + H2O + Oxidized thioredoxin in the cytosol. Ribonucleoside triphosphate reductase  GTP (EC 1.17.4.2), encoded by WP_042273535.1 or WP_042275113.1 or WP_042278404.1.
- DGTP + H2O => DGMP + H+ + Diphosphate in the cytosol. Nucleoside triphosphate pyrophosphorylase (dgtp) (EC 3.6.1.19), encoded by WP_042278052.1.
- DGMP + H2O => Deoxyguanosine + Phosphate in the cytosol. 5'-nucleotidase (dGMP) (EC 3.1.3.89), encoded by WP_042273260.1 or WP_081712244.1.
- CTP + Reduced thioredoxin => DCTP + H2O + Oxidized thioredoxin in the cytosol. Ribonucleoside triphosphate reductase  CTP (EC 1.17.4.2), encoded by WP_042273535.1 or WP_042275113.1 or WP_042278404.1.
- DCTP + H2O => DCMP + H+ + Diphosphate in the cytosol. Nucleoside triphosphate pyrophosphorylase (dctp) (EC 3.6.1.65), encoded by WP_042278052.1.
- DCMP + H2O => Deoxycytidine + Phosphate in the cytosol. 5'-nucleotidase (dCMP) (EC 3.1.3.89), encoded by WP_042273260.1 or WP_081712244.1.
- Deoxycytidine + H+ + H2O => Deoxyuridine + Ammonium in the cytosol. Deoxycytidine deaminase (EC 3.5.4.5), encoded by WP_042274287.1.

Subsystem: Nucleotide Salvage Pathway